Selenocompound metabolism in Mannheimia succiniciproducens (strain MBEL55E)
Subsystem of Path2Models BMID000000141499, a genome-scale metabolic model of Mannheimia succiniciproducens (strain MBEL55E). It holds 11 reactions and 15 genes.
The model assigns no subsystems; reactions are grouped by the KEGG pathway of their KEGG reaction, so a group may be only a fragment of its pathway. Arrows are two-way because the pipeline did not curate directions.

- 2 H(+) + 3 H2O + 3 NADP(+) + hydrogen selenide <=> 5 H(+) + selenous acid + 3 NADPH in the intracellular. Hydrogen selenide:NADP+ oxidoreductase (EC 1.8.1.2, 1.8.1.9), encoded by MS0951.
- H(+) + selenous acid + 4 glutathione <=> glutathione disulfide(2-) + 3 H2O + selenodiglutathione(2-) in the intracellular. R09367, no gene assigned.
- H2O + ATP + hydrogen selenide <=> H(+) + selenophosphate + AMP + phosphate in the intracellular. ATP:selenide, water phosphotransferase (EC 2.7.9.3), encoded by MS1241 or MetaCyc_GHGM_1277_MONOMER.
- H(+) + phosphate + L-selenocysteinyl-tRNA(Sec) <=> selenophosphate + L-seryl-tRNA(Sec) in the intracellular. selenophosphate:L-seryl-tRNASec selenium transferase (EC 2.9.1.1), encoded by MS2338 or MetaCyc_GHGM_2400_MONOMER.
- 2 H(+) + selenic acid + ATP <=> 2 H(+) + diphosphate(3-) + adenosine 5'-phosphoselenate in the intracellular. ATP:selenate adenylyltransferase (EC 2.7.7.4), encoded by MS1251 or MS1252 or MetaCyc_GHGM_1288_MONOMER.
- diphosphate(3-) + AMP + Sem-tRNA(Met) <=> L-selenomethionine + ATP + tRNA(Met) in the intracellular. Selenomethionine:tRNAMet ligase (AMP-forming) (EC 6.1.1.10), encoded by MS1631.
- 5 H(+) + L-selenomethionine + tetrahydropteroyltri-L-glutamate(4-) <=> 5 H(+) + selenohomocysteine + 5-methyltetrahydropteroyltri-L-glutamate(4-) in the intracellular. 5-methyltetrahydropteroyltri-L-glutamate:L-selenohomocysteine Se-methyltransferase (EC 2.1.1.13, 2.1.1.14), encoded by MS0941 or MS1009 or MetaCyc_GHGM_975_MONOMER.
- 2 H(+) + NH4(+) + pyruvate + selenohomocysteine <=> 2 H(+) + L-selenocystathionine + H2O in the intracellular. Selenocystathionine L-homocysteine-lyase (deaminating) (EC 4.4.1.8), encoded by MS1520 or MetaCyc_GHGM_1565_MONOMER.
- H(+) + O-phosphonato-L-homoserine(2-) + L-selenocysteine zwitterion <=> H(+) + L-selenocystathionine + phosphate in the intracellular. O-phosphorylhomoserine:selenocysteine Se-(3-amino-3-carboxypropyl)transferase (EC 2.5.1.-, 2.5.1.48), encoded by MS1627.
- H(+) + L-selenocystathionine + succinate(2-) <=> L-selenocysteine zwitterion + O-succinyl-L-homoserinate(1-) in the intracellular. O4-succinyl-L-homoserine:L-selenocysteine Se-(3-amino-3-carboxypropyl)transferase (EC 2.5.1.48), encoded by MS1627.
- 2 H2O + 2 NADP(+) + methylselenol <=> 2 H(+) + Methylselenic acid + 2 NADPH in the intracellular. methaneselenol:NADP+ oxidoreductase (EC 1.8.1.9), encoded by MS0951.

Genes: MS0951, MS1241, MetaCyc_GHGM_1277_MONOMER, MS1631, MS1627, MS1251, MS1252, MetaCyc_GHGM_1288_MONOMER, MS2338, MetaCyc_GHGM_2400_MONOMER, MS1520, MetaCyc_GHGM_1565_MONOMER, MS0941, MS1009, MetaCyc_GHGM_975_MONOMER